Vitamin B6 metabolism in Bacteroides fluxus YIT 12057
Subsystem of AGORA 1.03 Bacteroides fluxus YIT 12057, a genome-scale metabolic model of Bacteroides fluxus YIT 12057. It holds 14 reactions and 12 genes.

- D-Erythrose 4-phosphate + Water + Nicotinamide adenine dinucleotide <-> 4-Phospho-D-erythronate + 2 proton + Nicotinamide adenine dinucleotide - reduced in the cytosol. Erythrose 4-phosphate dehydrogenase (EC 1.2.1.72), encoded by 763034.3.peg.1609.
- 4-Phospho-D-erythronate + Nicotinamide adenine dinucleotide <-> proton + Nicotinamide adenine dinucleotide - reduced + 2-Oxo-3-hydroxy-4-phosphobutanoate in the cytosol. Erythronate 4-phosphate (4per) dehydrogenase (EC 1.1.1.290), encoded by 763034.3.peg.2857 or 763034.3.peg.3641.
- L-glutamate(1-) + 2-Oxo-3-hydroxy-4-phosphobutanoate <-> 2-Oxoglutarate + O-Phospho-4-hydroxy-L-threonine in the cytosol. O-Phospho-4-hydroxy-L-threonine:2-oxoglutarate aminotransferase (EC 2.6.1.52), encoded by 763034.3.peg.1514.
- Water + O-Phospho-4-hydroxy-L-threonine -> 4-Hydroxy-L-threonine + hydrogenphosphate in the cytosol. 4-Hydroxy-L-threonine synthase (EC 4.2.3, 4.2.3.1), encoded by g.3281.peg.898.
- 1-deoxy-D-xylulose 5-phosphate + Nicotinamide adenine dinucleotide + O-Phospho-4-hydroxy-L-threonine -> carbon dioxide + 2 Water + proton + Nicotinamide adenine dinucleotide - reduced + Pyridoxine 5-phosphate + hydrogenphosphate in the cytosol. Pyridoxine 5-phosphate synthase, encoded by 763034.3.peg.2269.
- O2 + Pyridoxine 5-phosphate -> Hydrogen peroxide + Pyridoxal 5-phosphate in the cytosol. Pyridoxine 5-Phosphate Oxidase, encoded by g.3281.peg.2297.
- Nicotinamide adenine dinucleotide + Pyridoxine 5-phosphate -> proton + Nicotinamide adenine dinucleotide - reduced + Pyridoxal 5-phosphate in the cytosol. pyridoxine 5-phosphate oxidase (anaerboic, encoded by 763034.3.peg.2816.
- Nicotinamide adenine dinucleotide + O-Phospho-4-hydroxy-L-threonine <-> 2-Amino-3-oxo-4-phosphonooxybutyrate + proton + Nicotinamide adenine dinucleotide - reduced in the cytosol. NAD-dependent threonine 4-phosphate dehydrogenase, encoded by g.3281.peg.743 or g.3281.peg.743.
- 2-Amino-3-oxo-4-phosphonooxybutyrate + proton -> 3-Amino-2-oxopropyl phosphate + carbon dioxide in the cytosol. 4-hydroxythreonine-4-phosphate dehydrogenase, encoded by g.3281.peg.743.
- 3-Amino-2-oxopropyl phosphate + 1-deoxy-D-xylulose 5-phosphate -> 2 Water + proton + Pyridoxine 5-phosphate + hydrogenphosphate in the cytosol. pyridoxine 5-phosphate synthase, encoded by g.3281.peg.1237.
- ATP + Pyridoxamine -> ADP + proton + Pyridoxamine 5-phosphate in the cytosol. Pyridoxamine Kinase (EC 2.7.1.35), encoded by g.3281.peg.260.
- Water + O2 + Pyridoxamine 5-phosphate -> Hydrogen peroxide + Ammonium + Pyridoxal 5-phosphate in the cytosol. Pyridoxamine 5-Phosphate Oxidase, encoded by 763034.3.peg.2816.
- ATP + Pyridoxal -> ADP + proton + Pyridoxal 5-phosphate in the cytosol. Pyridoxal Kinase (EC 2.7.1.35), encoded by 763034.3.peg.1472.
- ATP + Pyridoxine -> ADP + proton + Pyridoxine 5-phosphate in the cytosol. Pyridoxine Kinase (EC 2.7.1.35), encoded by g.3281.peg.260.

Genes: g.3281.peg.898, g.3281.peg.743, 763034.3.peg.1609, 763034.3.peg.1514, g.3281.peg.2297, 763034.3.peg.2816, 763034.3.peg.2269, g.3281.peg.1237, 763034.3.peg.2857, 763034.3.peg.3641, g.3281.peg.260, 763034.3.peg.1472